# Cardiolipin Biosynthesis CL(14:0/15:1(9Z)/15:1(11Z)/26:1(9Z)) (SMP0008027, PW008885)

Organism: Saccharomyces cerevisiae
Category: Metabolic

## Summary
The biosynthesis of cardiolipin (CL) begins in the endoplasmic reticulum. Glycerone phosphate interacts with an NADPH resulting in the release of NADP and glycerol 3-phosphate. Glycerol 3-phosphate reacts with glycerol-3-phosphate O-acyltransferase resulting in the release of 1-acyl-sn-glycerol 3-phosphate (lysophosphatidic acid or LysoPA). The resulting compound reacts with an acyl-CoA via lysophosphatidate acyltransferase, resulting in the release of a phosphatidic acid (PA or 1,2-diacyl-sn-glycerol 3-phosphate). Phosphatidic acid is transported to the mitochondrial outer membrane. Once in, it gets transported into the mitochondrial inner membrane. The phosphatidic acid reacts with cytidine triphosphate through a phosphatidate cytidyltransferase resulting in the release of a CDP-diacylglycerol (CDP-DG). The resulting compound reacts with a glycerol 3-phosphate through a CDP-diacylglycerol-glycerol-3-phosphate 3-phosphatidyltransferase resulting in the release of cytidine monophosphate and phosphatidylglycerophosphate (PGP). PGP reacts with phosphatidylglycerophosphatase GEP4 resulting in the release of phosphatidylglycerol (PG). PG reacts with a CDP-DG through a cardiolipin synthase resulting in the release of CL and cytidine monophosphate. Cardiolipin remodelling begins with the removal of an acyl chain to form 1-monolysocardiolipin (1-MLCL) via the lipase Cld1p. This is followed by the enzyme Taz1p transferring an acyl chain from a phospholipid (e.g. phosphatidylcholine) to reform cardiolipin.

## Reactions and transport
1. Hydrogen Ion + Glycerone phosphate + NADPH => NADP + Glycerol 3-phosphate
2. (2E)-Hexadecenoyl-CoA + Glycerol 3-phosphate => Coenzyme A + 1-palmitoylglycerol 3-phosphate; catalysed by Glycerol-3-phosphate O-acyltransferase (GPT2, SCT1)
3. Palmityl-CoA + 1-palmitoylglycerol 3-phosphate => Coenzyme A + PA(14:0/15:1(9Z)); catalysed by oleoyl-CoA: lysophosphatidate acyltransferase (LOA1, ALE1, TGL4, SLC1, TGL5)
4. Transport: PA(14:0/15:1(9Z)) [Mitochondrial Outer Membrane] => PA(14:0/15:1(9Z)) [Inner Membrane]; transporter: Ups1/Mdm35p heterodimer (UPS1, MDM35)
5. Transport: PA(14:0/15:1(9Z)) [Endoplasmic Reticulum] => PA(14:0/15:1(9Z)) [Mitochondrial Outer Membrane]; transporter: ERMES COMPLEX (MMM1, MDM12, MDM10, MDM34)
6. Cytidine triphosphate + PA(14:0/15:1(9Z)) + Hydrogen Ion => CDP-DG(14:0/15:1(9Z)) + Pyrophosphate; catalysed by Phosphatidate cytidylyltransferase (CDS1, TAM41); EC 2.7.7.41
7. CDP-DG(14:0/15:1(9Z)) + Glycerol 3-phosphate => Cytidine monophosphate + PGP(16:0/16:0) + Hydrogen Ion; catalysed by CDP-diacylglycerol--glycerol-3-phosphate 3-phosphatidyltransferase (PGS1); EC 2.7.8.5
8. Water + PGP(16:0/16:0) => PG(16:0/16:0) + Phosphate; catalysed by Phosphatidylglycerophosphatase GEP4, mitochondrial (GEP4); EC 3.1.3.27
9. PG(16:0/16:0) + CDP-DG(15:1(11Z)/26:1(9Z)) => Cytidine monophosphate + Hydrogen Ion + CL(14:0/15:1(9Z)/15:1(11Z)/26:1(9Z)); catalysed by Cardiolipin synthase (CMP-forming) (CRD1); EC 2.7.8.41
10. CL(14:0/15:1(9Z)/15:1(11Z)/26:1(9Z)) => CL(14:0/15:1(9Z)/15:1(11Z)/26:1(9Z)) (the change is not specified)
11. CL(14:0/15:1(9Z)/15:1(11Z)/26:1(9Z)) => 1-MLCL(0:0/16:0/16:0/16:0); catalysed by lipase Cldp1 (CENPK1137D_3078)
12. 1-MLCL(0:0/16:0/16:0/16:0) => 2-MLCL(16:0/16:0/16:0/0:0)
13. 2-MLCL(16:0/16:0/16:0/0:0) => 2-MLCL(16:0/16:0/16:0/0:0) (the change is not specified)
14. 2-MLCL(16:0/16:0/16:0/0:0) => CL(14:0/15:1(9Z)/15:1(11Z)/26:1(9Z)); catalysed by transacylase Taz1p (CENPK1137D_1833)

## Proteins
Glycerol-3-phosphate O-acyltransferase 2 (GPT2, P36148); Glycerol-3-phosphate O-acyltransferase 1 (SCT1, P32784); acyl-CoA:lyso-phospholipid acyltransferase (ALE1, Q08548); Probable 1-acyl-sn-glycerol-3-phosphate acyltransferase (SLC1, P33333); Lipase 4 (TGL4, P36165); Lysophosphatidic acid:oleoyl-CoA acyltransferase 1 (LOA1, Q06508); Lipase 5 (TGL5, Q12043); CDP-diacylglycerol--glycerol-3-phosphate 3-phosphatidyltransferase (PGS1, P25578); Phosphatidate cytidylyltransferase, mitochondrial (TAM41, P53230); Phosphatidylglycerophosphatase GEP4, mitochondrial (GEP4, P38812); Protein UPS1, mitochondrial (UPS1, Q05776); Mitochondrial distribution and morphology protein 34 (MDM34, P53083); Phosphatidate cytidylyltransferase (CDS1, P38221); Mitochondrial distribution and morphology protein 35 (MDM35, O60200); Maintenance of mitochondrial morphology protein 1 (MMM1, P41800); Mitochondrial distribution and morphology protein 10 (MDM10, P18409); Mitochondrial distribution and morphology protein 12 (MDM12, Q92328); Cardiolipin synthase (CMP-forming) (CRD1, Q07560); lipase Cldp1 (CENPK1137D_3078, N1P9W4); transacylase Taz1p (CENPK1137D_1833, N1NWI7)

## Metabolites
(2E)-Hexadecenoyl-CoA; 1-MLCL(0:0/16:0/16:0/16:0); 1-palmitoylglycerol 3-phosphate; 2-MLCL(16:0/16:0/16:0/0:0); CDP-DG(14:0/15:1(9Z)); CDP-DG(15:1(11Z)/26:1(9Z)); CL(14:0/15:1(9Z)/15:1(11Z)/26:1(9Z)); Coenzyme A; Cytidine monophosphate; Cytidine triphosphate; Glycerol 3-phosphate; Glycerone phosphate; Hydrogen Ion; NADP; NADPH; PA(14:0/15:1(9Z)); PG(16:0/16:0); PGP(16:0/16:0); Palmityl-CoA; Phosphate; Pyrophosphate; Water